ubiquinol-8 biosynthesis (eukaryotic) in Trypanosoma cruzi Dm28c
Subsystem of Trypanosoma cruzi Dm28c_GCA_003177105.1.seed (wupeng1998/PEAR), a genome-scale metabolic model of Trypanosoma cruzi Dm28c. It holds 3 reactions.
The model file names no subsystems; reactions are grouped by the subsystem or pathway that their identifiers have in BiGG, VMH, KEGG or MetaCyc, so a group may be only a fragment of its pathway.

1. RXN-9277 (rxn25474_c0), EC 1.14.13.-
   NADPH + O2 + H+ + 3-Octaprenyl-4-hydroxybenzoate => 3,4-dihydroxy-5-all-trans-octaprenylbenzoate + H2O + NADP  (cytosol)

2. 3-octaprenyl-4,5-dihydroxybenzoate methyltransferase (rxn22114_c0), EC 2.1.1.114
   S-Adenosyl-L-methionine + 3,4-dihydroxy-5-all-trans-octaprenylbenzoate => S-Adenosyl-homocysteine + H+ + 3-(3,7,11,15,19,23-octamethyltetracosa-2,6,10,14,18,22-hexaenyl) -4-hydroxy-5-methoxy-benzoic acid  (cytosol)

3. RXN-9283 (rxn25479_c0), EC 4.1.1.-
   3-(3,7,11,15,19,23-octamethyltetracosa-2,6,10,14,18,22-hexaenyl) -4-hydroxy-5-methoxy-benzoic acid + H+ => CO2 + 2-Octaprenyl-6-methoxyphenol  (cytosol)